One subsystem of 165096.0 (lanl/friendlyNets), a genome-scale metabolic model of Weissella koreensis: 3 reactions and 3 genes.
The model file names no subsystems; reactions are grouped by the subsystem or pathway that their identifiers have in BiGG, VMH, KEGG or MetaCyc, so a group may be only a fragment of its pathway.

reaction | equation | compartment | EC | gene rule | PMID
UDP-N-acetylmuramate:L-alanine ligase (ADP-forming) | UDP-MurNAc + ATP + L-Alanine -> UDP-N-acetylmuramoyl-L-alanine + ADP + Phosphate + H+ | cytosol | 6.3.2.8 | WP_155279826.1 | -
UDP-N-acetylmuramoyl-L-alanine:D-glutamate ligase(ADP-forming) | D-Glutamate + ATP + UDP-N-acetylmuramoyl-L-alanine -> ADP + Phosphate + H+ + UDP-N-acetylmuramoyl-L-alanyl-D-glutamate | cytosol | 6.3.2.9 | WP_006845635.1 | -
glutamate racemase | L-Glutamate <-> D-Glutamate | cytosol | 5.1.1.3 | WP_006845226.1 | -

Genes: WP_155279826.1, WP_006845635.1, WP_006845226.1

Subsystem: D-Glutamine and D-glutamate metabolism